A KEGG organism pathway
Organism: Jeongeupia sp. USM3 (Prokaryotes > Bacteria > Betaproteobacteria > Jeongeupia)
Genes are placed on KEGG's reference pathway by orthology. The organism may not use every step.
Only part of this genome's gene assignments is listed here.

## Reaction sequence 1 (genes listed for only part of it)
(1) Pyruvate => (R)-2-Methylmalate. Reaction R07399.
(2) (R)-2-Methylmalate <=> 2-Methylmaleate. (R)-2-Methylmalate <=> 2-Methylmaleate + H2O (R03896, EC 4.2.1.35). Catalysed by 3-isopropylmalate/(R)-2-methylmalate dehydratase large subunit: BJP62_01000; 3-isopropylmalate/(R)-2-methylmalate dehydratase small subunit: BJP62_01010.
(3) 2-Methylmaleate <=> D-erythro-3-Methylmalate. 2-Methylmaleate + H2O <=> D-erythro-3-Methylmalate (R03898, EC 4.2.1.35). Catalysed by 3-isopropylmalate/(R)-2-methylmalate dehydratase large subunit: BJP62_01000; 3-isopropylmalate/(R)-2-methylmalate dehydratase small subunit: BJP62_01010.
(4) D-erythro-3-Methylmalate <=> 2-Oxobutanoate. 2-Oxobutanoate + CO2 + NADH + H+ <=> D-erythro-3-Methylmalate + NAD+ (R00994, EC 1.1.1.85). Catalysed by 3-isopropylmalate dehydrogenase: BJP62_01025.

## Further reactions
  Pyruvate => (S)-2-Acetolactate. (S)-2-Acetolactate + CO2 <=> 2 Pyruvate (R00226, EC 2.2.1.6). Catalysed by acetolactate synthase I/II/III large subunit: BJP62_09185; acetolactate synthase I/III small subunit: BJP62_09190.
  Itaconate <=> Itaconyl-CoA. ATP + Itaconate + CoA <=> ADP + Orthophosphate + Itaconyl-CoA (R02404, EC 6.2.1.5). Catalysed by succinyl-CoA synthetase alpha subunit: BJP62_00925; succinyl-CoA synthetase beta subunit: BJP62_00920.

This pathway is C5-Branched dibasic acid metabolism - Jeongeupia sp. USM3.
KEGG pathway jeu00660
Class: Metabolism > Carbohydrate metabolism
